ModelinRefCondition_cys_L_c (bgoli/cbmpy-dev): Vitamins and Cofactor Biosynthesis
Organism: an organism or community that the file does not name
4 reactions.
The model file names no subsystems; reactions are grouped by the subsystem or pathway that their identifiers have in BiGG, VMH, KEGG or MetaCyc, so a group may be only a fragment of its pathway.

1. cob(II)yrinic acid a,c-diamide reductase (CYRDAR)
   NADH + 2 Cob(II)yrinate a,c diamide → H+ + NAD+ + 2 Cob(I)yrinate a,c diamide  (cytosol)

2. phosphopantothenate-cysteine ligase (PPNCL), EC 6.3.2.5
   CTP + L-Cysteine + D-4'-Phosphopantothenate → H+ + Phosphate + CDP + N-((R)-4-Phosphopantothenoyl)-L-cysteine  (cytosol)

3. adenosylcobinamide-phosphate synthase (ADCPS2), EC 6.3.1.10
   ATP + Adenosyl cobyrinate hexaamide, Adenosylcobyric acid + D-1-Aminopropan-2-ol O-phosphate → ADP + H+ + Adenosyl cobinamide phosphate + Phosphate  (cytosol)

4. adenosylcobinamide-phosphate synthase (ADCPS1), EC 6.3.1.10
   ATP + Adenosyl cobyrinate hexaamide, Adenosylcobyric acid + 1-Aminopropan-2-ol → ADP + H+ + Phosphate + Adenosyl cobinamide  (cytosol)